# Cardiolipin Biosynthesis CL(15:0/15:1(9Z)/18:1(11Z)/24:1(11Z)) (SMP0010850, PW011708)

Organism: Saccharomyces cerevisiae
Category: Metabolic

## Summary
The biosynthesis of cardiolipin (CL) begins in the endoplasmic reticulum. Glycerone phosphate interacts with an NADPH resulting in the release of NADP and glycerol 3-phosphate. Glycerol 3-phosphate reacts with glycerol-3-phosphate O-acyltransferase resulting in the release of 1-acyl-sn-glycerol 3-phosphate (lysophosphatidic acid or LysoPA). The resulting compound reacts with an acyl-CoA via lysophosphatidate acyltransferase, resulting in the release of a phosphatidic acid (PA or 1,2-diacyl-sn-glycerol 3-phosphate). Phosphatidic acid is transported to the mitochondrial outer membrane. Once in, it gets transported into the mitochondrial inner membrane. The phosphatidic acid reacts with cytidine triphosphate through a phosphatidate cytidyltransferase resulting in the release of a CDP-diacylglycerol (CDP-DG). The resulting compound reacts with a glycerol 3-phosphate through a CDP-diacylglycerol-glycerol-3-phosphate 3-phosphatidyltransferase resulting in the release of cytidine monophosphate and phosphatidylglycerophosphate (PGP). PGP reacts with phosphatidylglycerophosphatase GEP4 resulting in the release of phosphatidylglycerol (PG). PG reacts with a CDP-DG through a cardiolipin synthase resulting in the release of CL and cytidine monophosphate. Cardiolipin remodelling begins with the removal of an acyl chain to form 1-monolysocardiolipin (1-MLCL) via the lipase Cld1p. This is followed by the enzyme Taz1p transferring an acyl chain from a phospholipid (e.g. phosphatidylcholine) to reform cardiolipin.

## Proteins
Glycerol-3-phosphate O-acyltransferase 2 (GPT2, P36148); Glycerol-3-phosphate O-acyltransferase 1 (SCT1, P32784); acyl-CoA:lyso-phospholipid acyltransferase (ALE1, Q08548); Probable 1-acyl-sn-glycerol-3-phosphate acyltransferase (SLC1, P33333); Lipase 4 (TGL4, P36165); Lysophosphatidic acid:oleoyl-CoA acyltransferase 1 (LOA1, Q06508); Lipase 5 (TGL5, Q12043); CDP-diacylglycerol--glycerol-3-phosphate 3-phosphatidyltransferase (PGS1, P25578); Phosphatidate cytidylyltransferase, mitochondrial (TAM41, P53230); Phosphatidylglycerophosphatase GEP4, mitochondrial (GEP4, P38812); Protein UPS1, mitochondrial (UPS1, Q05776); Mitochondrial distribution and morphology protein 34 (MDM34, P53083); Phosphatidate cytidylyltransferase (CDS1, P38221); Mitochondrial distribution and morphology protein 35 (MDM35, O60200); Maintenance of mitochondrial morphology protein 1 (MMM1, P41800); Mitochondrial distribution and morphology protein 10 (MDM10, P18409); Mitochondrial distribution and morphology protein 12 (MDM12, Q92328); Cardiolipin synthase (CMP-forming) (CRD1, Q07560); lipase Cldp1 (CENPK1137D_3078, N1P9W4); transacylase Taz1p (CENPK1137D_1833, N1NWI7)

## Metabolites
(2E)-Hexadecenoyl-CoA; 1-MLCL(0:0/16:0/16:0/16:0); 1-palmitoylglycerol 3-phosphate; 2-MLCL(16:0/16:0/16:0/0:0); CDP-DG(15:0/15:1(9Z)); CDP-DG(18:1(11Z)/24:1(11Z)); CL(15:0/15:1(9Z)/18:1(11Z)/24:1(11Z)); Coenzyme A; Cytidine monophosphate; Cytidine triphosphate; Glycerol 3-phosphate; Glycerone phosphate; Hydrogen Ion; NADP; NADPH; PA(15:0/15:1(9Z)); PG(15:0/15:1(9Z)); PGP(15:0/15:1(9Z)); Palmityl-CoA; Phosphate; Pyrophosphate; Water

## Reactions
1. Hydrogen Ion + Glycerone phosphate + NADPH => NADP + Glycerol 3-phosphate
2. (2E)-Hexadecenoyl-CoA + Glycerol 3-phosphate => Coenzyme A + 1-palmitoylglycerol 3-phosphate; catalysed by Glycerol-3-phosphate O-acyltransferase (GPT2, SCT1)
3. Palmityl-CoA + 1-palmitoylglycerol 3-phosphate => Coenzyme A + PA(15:0/15:1(9Z)); catalysed by oleoyl-CoA: lysophosphatidate acyltransferase (LOA1, ALE1, TGL4, SLC1, TGL5)
4. Transport: PA(15:0/15:1(9Z)) [Mitochondrial Outer Membrane] => PA(15:0/15:1(9Z)) [Inner Membrane]; transporter: Ups1/Mdm35p heterodimer (UPS1, MDM35)
5. Transport: PA(15:0/15:1(9Z)) [Endoplasmic Reticulum] => PA(15:0/15:1(9Z)) [Mitochondrial Outer Membrane]; transporter: ERMES COMPLEX (MMM1, MDM12, MDM10, MDM34)
6. PA(15:0/15:1(9Z)) + Cytidine triphosphate + Hydrogen Ion => CDP-DG(15:0/15:1(9Z)) + Pyrophosphate; catalysed by Phosphatidate cytidylyltransferase (CDS1, TAM41); EC 2.7.7.41
7. CDP-DG(15:0/15:1(9Z)) + Glycerol 3-phosphate => PGP(15:0/15:1(9Z)) + Cytidine monophosphate + Hydrogen Ion; catalysed by CDP-diacylglycerol--glycerol-3-phosphate 3-phosphatidyltransferase (PGS1); EC 2.7.8.5
8. PGP(15:0/15:1(9Z)) + Water => PG(15:0/15:1(9Z)) + Phosphate; catalysed by Phosphatidylglycerophosphatase GEP4, mitochondrial (GEP4); EC 3.1.3.27
9. PG(15:0/15:1(9Z)) + CDP-DG(18:1(11Z)/24:1(11Z)) => Cytidine monophosphate + Hydrogen Ion + CL(15:0/15:1(9Z)/18:1(11Z)/24:1(11Z)); catalysed by Cardiolipin synthase (CMP-forming) (CRD1); EC 2.7.8.41
10. CL(15:0/15:1(9Z)/18:1(11Z)/24:1(11Z)) => CL(15:0/15:1(9Z)/18:1(11Z)/24:1(11Z)) (the change is not specified)
11. CL(15:0/15:1(9Z)/18:1(11Z)/24:1(11Z)) => 1-MLCL(0:0/16:0/16:0/16:0); catalysed by lipase Cldp1 (CENPK1137D_3078)
12. 1-MLCL(0:0/16:0/16:0/16:0) => 2-MLCL(16:0/16:0/16:0/0:0)
13. 2-MLCL(16:0/16:0/16:0/0:0) => 2-MLCL(16:0/16:0/16:0/0:0) (the change is not specified)
14. 2-MLCL(16:0/16:0/16:0/0:0) => CL(15:0/15:1(9Z)/18:1(11Z)/24:1(11Z)); catalysed by transacylase Taz1p (CENPK1137D_1833)